One subsystem of AGORA 1.03 Vibrio fluvialis PG41, a genome-scale metabolic model of Vibrio fluvialis PG41: 3 reactions and 3 genes.

1. Carboxylic Acid Dissociation
   CO2 + H2O <=> H+ + Bicarbonate  (cytosol)
   Genes: g.210314.CDS.1367 or g.210314.CDS.4735

2. Inorganic Triphosphatase, EC 3.6.1.25
   H2O + triphosphate(5-) => H+ + phosphate + Diphosphate  (cytosol)

3. Peroxidase (Multiple Substrates), EC 1.11.1.21, 1.11.1.6, 1.11.1.7
   Hydrogen peroxide + methanol => formaldehyde + 2 H2O  (cytosol)
   Genes: ((g.210314.CDS.844)) or ((g.210314.CDS.844))

Genes: g.210314.CDS.1367, g.210314.CDS.4735, g.210314.CDS.844

Subsystem: Miscellaneous